De Novo Triacylglycerol Biosynthesis TG(20:0/20:1(11Z)/18:1(11Z)) (SMP0152778)

Organism: Bos taurus
Category: Metabolite Pathway / Metabolic
Propagated by homology from SMP0019118

Summary
A triglyceride (TG, triacylglycerol, TAG, or triacylglyceride) is an ester derived from glycerol and three fatty acids. Triglycerides are the main constituents of body fat in humans and other animals, as well as vegetable fat. They are also present in the blood to enable the bidirectional transference of adipose fat and blood glucose from the liver, and are a major component of human skin oils. (Wikipedia) De novo biosynthesis of triglycerides is also known as the phosphatidic acid pathway, and it is mainly associated with the liver and adipose tissue. All membrane-localized enzymes are coloured dark green in the image. First, dihydroxyacetone phosphate (or glycerone phosphate) from glycolysis is used by the cytosolic enzyme glycerol-3-phosphate dehydrogenase [NAD(+)] to synthesize sn-glycerol 3-phosphate. Second, the mitochondrial outer membrane enzyme glycerol-3-phosphate acyltransferase esterifies an acyl-group to the sn-1 position of sn-glycerol 3-phosphate to form 1-acyl-sn-glycerol 3-phosphate (lysophosphatidic acid or LPA). The next three steps are localized to the endoplasmic reticulum membrane. The enzyme 1-acyl-sn-glycerol-3-phosphate acyltransferase converts LPA into phosphatidic acid (1,2-diacyl-sn-glycerol 3-phosphate) by esterifying an acyl-group to the sn-2 position of the glycerol backbone. Next, magnesium-dependent phosphatidate phosphatase catalyzes the conversion of phosphatidic acid into diacylglycerol. Last, the enzyme diacylglycerol O-acyltransferase synthesizes triacylglycerol from diacylglycerol and a fatty acyl-CoA.

Reactions among these elements
1. Dihydroxyacetone phosphate + NADH => Glycerol 3-phosphate + NAD; catalysed by Glycerol-3-phosphate dehydrogenase [NAD(+)], cytoplasmic (GPD1)
2. Eicosanoyl-CoA + Glycerol 3-phosphate => Coenzyme A + LysoPA(20:0/0:0); catalysed by Glycerol-3-phosphate acyltransferase (GNPAT)
3. LysoPA(20:0/0:0) + Gondoyl-CoA => Coenzyme A + PA(20:0/20:1(11Z)); catalysed by 1-Acyl-sn-glycerol-3-phosphate acyltransferase (AGPAT1)
4. PA(20:0/20:1(11Z)) + Water => DG(20:0/20:1(11Z)/0:0) + Phosphate; catalysed by Phosphatidate phosphatase
5. DG(20:0/20:1(11Z)/0:0) + cis-Vaccenoyl-CoA => TG(20:0/20:1(11Z)/18:1(11Z)) + Coenzyme A; catalysed by Diacylglycerol O-acyltransferase

Proteins
Glycerol-3-phosphate dehydrogenase [NAD(+)], cytoplasmic (GPD1, Q5EA88)

Metabolites
cis-Vaccenoyl-CoA; Coenzyme A; DG(20:0/20:1(11Z)/0:0); Dihydroxyacetone phosphate; Eicosanoyl-CoA; Glycerol 3-phosphate; Gondoyl-CoA; Hydrogen Ion; LysoPA(20:0/0:0); NAD; NADH; PA(20:0/20:1(11Z)); Phosphate; TG(20:0/20:1(11Z)/18:1(11Z)); Water

References
PMID 16305752, PMID 16276094, PMID 11860120, PMID 19393038, PMID 11827942, PMID 12077321